blankName (saracardoso/Metabolic_Models): genome-scale metabolic model of Homo sapiens
File KUL21_KUL21-T_Regulatory CD4 Tcells.xml.gz in the GitHub repository saracardoso/Metabolic_Models.

The model has 11894 reactions, 7131 metabolites and 3052 genes. Metabolites by compartment: cytosol 2708, extracellular 1599, mitochondria 817, endoplasmic reticulum 783, peroxisome 422, lysosome 395, Golgi apparatus 286, nucleus 120, inner mitochondria 1.

Subsystems (reactions, genes):
- Transport reactions: 4034, 586
- Exchange/demand reactions: 1497, 0
- Drug metabolism: 572, 55
- Fatty acid oxidation: 455, 65
- Peptide metabolism: 242, 0
- Bile acid biosynthesis: 230, 97
- Formation and hydrolysis of cholesterol esters: 173, 4
- Leukotriene metabolism: 169, 205
- Carnitine shuttle (endoplasmic reticular): 131, 7
- Xenobiotics metabolism: 122, 98
- Sphingolipid metabolism: 120, 134
- Nucleotide metabolism: 118, 159
- Arachidonic acid metabolism: 118, 107
- Carnitine shuttle (mitochondrial): 112, 8
- Phenylalanine, tyrosine and tryptophan biosynthesis: 106, 109
- Purine metabolism: 104, 138
- Glycerophospholipid metabolism: 94, 109
- Inositol phosphate metabolism: 87, 108
- N-glycan metabolism: 84, 69
- Keratan sulfate degradation: 76, 13
- Omega-3 fatty acid metabolism: 75, 53
- Glycerolipid metabolism: 74, 66
- Pyrimidine metabolism: 73, 75
- Steroid metabolism: 73, 92
- Fatty acid activation (cytosolic): 67, 17
- Arginine and proline metabolism: 65, 53
- Glycine, serine and threonine metabolism: 63, 50
- Retinol metabolism: 63, 99
- Fatty acid biosynthesis: 62, 22
- Acyl-CoA hydrolysis: 62, 8
- Estrogen metabolism: 62, 71
- Folate metabolism: 62, 18
- Prostaglandin biosynthesis: 61, 39
- Beta oxidation of even-chain fatty acids (mitochondrial): 59, 13
- Keratan sulfate biosynthesis: 59, 22
- Cholesterol metabolism: 57, 31
- Carnitine shuttle (cytosolic): 56, 3
- Fatty acid activation (endoplasmic reticular): 55, 11
- Tyrosine metabolism: 53, 40
- Miscellaneous: 53, 68
- Valine, leucine, and isoleucine metabolism: 52, 48
- Beta oxidation of even-chain fatty acids (peroxisomal): 50, 9
- Blood group biosynthesis: 49, 16
- Tricarboxylic acid cycle and glyoxylate/dicarboxylate metabolism: 47, 53
- Chondroitin / heparan sulfate biosynthesis: 45, 44
- Vitamin E metabolism: 45, 55
- Chondroitin sulfate degradation: 44, 17
- Glycolysis / Gluconeogenesis: 40, 81
- Cysteine and methionine metabolism: 40, 39
- Glycosphingolipid biosynthesis-lacto and neolacto series: 40, 25
- Omega-6 fatty acid metabolism: 39, 38
- Starch and sucrose metabolism: 38, 31
- Beta oxidation of unsaturated fatty acids (n-9) (peroxisomal): 38, 9
- Beta oxidation of odd-chain fatty acids (mitochondrial): 38, 12
- Alanine, aspartate and glutamate metabolism: 37, 37
- Lysine metabolism: 37, 46
- Protein degradation: 35, 21
- Pyruvate metabolism: 33, 47
- Bile acid recycling: 33, 16
- Amino sugar and nucleotide sugar metabolism: 32, 31
- Fatty acid biosynthesis (unsaturated): 32, 15
- Glycosphingolipid biosynthesis-ganglio series: 32, 24
- Nicotinate and nicotinamide metabolism: 32, 48
- Fatty acid biosynthesis (even-chain): 30, 6
- Eicosanoid metabolism: 30, 32
- Heparan sulfate degradation: 30, 13
- Pentose phosphate pathway: 29, 29
- Fatty acid biosynthesis (odd-chain): 29, 1
- Linoleate metabolism: 29, 61
- Androgen metabolism: 29, 23
- Glycosylphosphatidylinositol (GPI)-anchor biosynthesis: 29, 25
- Vitamin D metabolism: 28, 10
- Cholesterol biosynthesis 1 (Bloch pathway): 27, 21
- Biopterin metabolism: 27, 12
- Pool reactions: 25, 19
- Protein assembly: 24, 13
- Beta oxidation of poly-unsaturated fatty acids (mitochondrial): 22, 11
- Galactose metabolism: 21, 29
- Propanoate metabolism: 21, 45
- Acylglycerides metabolism: 21, 39
- Beta oxidation of phytanic acid (peroxisomal): 21, 24
- Beta oxidation of unsaturated fatty acids (n-9) (mitochondrial): 21, 14
- Glycosphingolipid metabolism: 21, 78
- Isolated: 21, 474
- Aminoacyl-tRNA biosynthesis: 20, 20
- Fatty acid elongation (even-chain): 20, 15
- O-glycan metabolism: 19, 33
- Beta oxidation of di-unsaturated fatty acids (n-6) (peroxisomal): 19, 11
- Beta oxidation of di-unsaturated fatty acids (n-6) (mitochondrial): 19, 16
- Pantothenate and CoA biosynthesis: 19, 15
- Porphyrin metabolism: 18, 18
- Fructose and mannose metabolism: 17, 27
- Glutathione metabolism: 17, 33
- Beta oxidation of unsaturated fatty acids (n-7) (mitochondrial): 17, 14
- Cholesterol biosynthesis 3 (Kandustch-Russell pathway): 16, 9
- Pentose and glucuronate interconversions: 15, 13
- Histidine metabolism: 15, 45
- Tryptophan metabolism: 14, 19
- Biotin metabolism: 14, 4
- Beta-alanine metabolism: 13, 19
- Beta oxidation of branched-chain fatty acids (mitochondrial): 13, 10
- Serotonin and melatonin biosynthesis: 13, 29
- Metabolism of other amino acids: 12, 9
- Fatty acid elongation (odd-chain): 12, 15
- Fatty acid desaturation (even-chain): 12, 6
- Dietary fiber binding: 12, 0
- Glucocorticoid biosynthesis: 11, 8
- Ascorbate and aldarate metabolism: 11, 8
- Vitamin B6 metabolism: 11, 8
- Oxidative phosphorylation: 10, 100
- ROS detoxification: 10, 4
- Terpenoid backbone biosynthesis: 10, 8
- Glycosphingolipid biosynthesis-globo series: 10, 13
- Ubiquinone synthesis: 10, 3
- Artificial reactions: 9, 0
- Protein modification: 8, 205
- Sulfur metabolism: 8, 7
- C5-branched dibasic acid metabolism: 8, 3
- Carnitine shuttle (peroxisomal): 8, 7
- Beta oxidation of unsaturated fatty acids (n-7) (peroxisomal): 8, 9
- Ether lipid metabolism: 8, 40
- Phosphatidylinositol phosphate metabolism: 8, 9
- Butanoate metabolism: 7, 18
- Riboflavin metabolism: 6, 13
- Thiamine metabolism: 6, 3
- Vitamin A metabolism: 6, 7
- Phenylalanine metabolism: 6, 3
- Cholesterol biosynthesis 2: 4, 3
- Heme synthesis: 4, 2
- Vitamin B12 metabolism: 3, 2
- Heme degradation: 3, 3
- CoA synthesis: 3, 1
- Fatty acid desaturation (odd-chain): 2, 2
- Urea cycle: 2, 1
- Hippurate metabolism: 2, 0
- Lipoic acid metabolism: 1, 1
- Beta oxidation of odd-chain fatty acids (peroxisomal): 1, 0
- Vitamin C metabolism: 1, 0
- Vitamin B2 metabolism: 1, 1
- CoA catabolism: 1, 0

Biomass reaction Protein pool for biomass reaction: 0.0721 glycyl-tRNA(gly) + 0.0801 L-alanyl-tRNA(ala) + 0.0512 L-arginyl-tRNA(arg) + 0.0375 L-asparaginyl-tRNA(asn) + 0.0556 L-aspartyl-tRNA(asp) + 0.0183 L-cysteinyl-tRNA(cys) + 0.0428 L-glutaminyl-tRNA(gln) + 0.0783 L-glutamyl-tRNA(glu) + 0.0228 L-histidyl-tRNA(his) + 0.0442 L-isoleucyl-tRNA(ile) + 0.0911 L-leucyl-tRNA(leu) + 0.0719 L-lysyl-tRNA(lys) + 0.0222 L-methionyl-tRNA(met) + 0.0368 L-phenylalanyl-tRNA(phe) + 0.051 L-prolyl-tRNA(pro) + 0.0661 L-seryl-tRNA(ser) + 0.0535 L-threonyl-tRNA(thr) + 0.0098 L-tryptophanyl-tRNA(trp) + 0.0281 L-tyrosyl-tRNA(tyr) + 0.0667 L-valyl-tRNA(val) => 0.0801 tRNA(ala) + 0.0512 tRNA(arg) + 0.0375 tRNA(asn) + 0.0556 tRNA(asp) + 0.0183 tRNA(cys) + 0.0428 tRNA(gln) + 0.0783 tRNA(glu) + 0.0721 tRNA(gly) + 0.0228 tRNA(his) + 0.0442 tRNA(ile) + 0.0911 tRNA(leu) + 0.0719 tRNA(lys) + 0.0222 tRNA(met) + 0.0368 tRNA(phe) + 0.051 tRNA(pro) + 0.0661 tRNA(ser) + 0.0535 tRNA(thr) + 0.0098 tRNA(trp) + 0.0281 tRNA(tyr) + 0.0667 tRNA(val) + protein pool biomass

Biomass reaction Lipid pool for biomass reaction: 0.1155 cholesterol + 0.0115 cholesterol-ester pool + 0.0205 CL pool + 0.5029 PC-LD pool + 0.1905 PE-LD pool + 0.0692 PI pool + 0.019 PS-LD pool + 0.0613 SM pool + 0.0096 PG-CL pool => lipid pool biomass